MetaCyc:assimilatory sulfate reduction IV in Arabidopsis thaliana
Subsystem of Model Exported from COBRA Toolbox (emilpaulitz/PCM), a genome-scale metabolic model of Arabidopsis thaliana. It holds 3 reactions and 8 genes.

- Adenosine 5-triphosphate + Sulfate + H+, proton => Diphosphate, Pyrophosphate + Adenosine 5-phosphosulfate in the chloroplast. ATP sulfurylase (EC 2.7.7.4), encoded by EZV62_000717 or lcl_VAHF01000001.1_prot_TXG72138.1_717 or lcl_VAHF01000010.1_prot_TXG52086.1_269.
- Adenosine 5-triphosphate + 3 H+, proton + Adenosine 5-phosphosulfate => Adenosine 5-diphosphate + 3'-Phosphoadenylyl sulfate in the chloroplast. ATP:adenylylsulfate 3'-phosphotransferase (EC 2.7.1.25), encoded by APK [At2g14750] or APK4 [At5g67520] or AKN2 [At4g39940]. Imported from aragem model, gpr from Uniprot
- 7 H+, proton + Sulfite + 6 Reduced ferredoxin => 3 H2O, water + 6 Oxidized ferredoxin + Hydrosulfide in the chloroplast. SO3 reductase (EC 1.8.7.1), encoded by EZV62_001866 or lcl_VAHF01000001.1_prot_TXG73287.1_1866.